Opt83333_1.gapfilled (migp11/consistency-analysis): Trehalose Uptake and Utilization
Organism: an organism or community that the file does not name
4 reactions and 7 genes.

- H2O + TRHL <-> 2 D-Glucose in the cytosol. alpha,alpha-Trehalose glucohydrolase (EC 3.2.1.28), encoded by peg.1183.
- H2O + Trehalose 6-phosphate <-> D-Glucose + D-glucose-6-phosphate in the cytosol. alpha,alpha-Trehalose-6-phosphate phosphoglucohydrolase (EC 3.2.1.122, 3.2.1.93), encoded by peg.4149.
- Phosphoenolpyruvate [cytosol] + D-Glucose [extracellular] <-> D-glucose-6-phosphate [cytosol] + Pyruvate [cytosol]. Glucose-phosphotransferase (PTS) system, encoded by (peg.1086 and peg.2385) or (peg.1607 and peg.2385) or (peg.2385 and peg.3619).
- TRHL [extracellular] + Phosphoenolpyruvate [cytosol] <-> Pyruvate [cytosol] + Trehalose 6-phosphate [cytosol]. trehalose transport via PEP:Pyr PTS, encoded by peg.4150.